Organism: Saccharomyces cerevisiae
Category: Metabolic

Description:
The biosynthesis of cardiolipin (CL) begins in the endoplasmic reticulum. Glycerone phosphate interacts with an NADPH resulting in the release of NADP and glycerol 3-phosphate. Glycerol 3-phosphate reacts with glycerol-3-phosphate O-acyltransferase resulting in the release of 1-acyl-sn-glycerol 3-phosphate (lysophosphatidic acid or LysoPA). The resulting compound reacts with an acyl-CoA via lysophosphatidate acyltransferase, resulting in the release of a phosphatidic acid (PA or 1,2-diacyl-sn-glycerol 3-phosphate). Phosphatidic acid is transported to the mitochondrial outer membrane. Once in, it gets transported into the mitochondrial inner membrane. The phosphatidic acid reacts with cytidine triphosphate through a phosphatidate cytidyltransferase resulting in the release of a CDP-diacylglycerol (CDP-DG). The resulting compound reacts with a glycerol 3-phosphate through a CDP-diacylglycerol-glycerol-3-phosphate 3-phosphatidyltransferase resulting in the release of cytidine monophosphate and phosphatidylglycerophosphate (PGP). PGP reacts with phosphatidylglycerophosphatase GEP4 resulting in the release of phosphatidylglycerol (PG). PG reacts with a CDP-DG through a cardiolipin synthase resulting in the release of CL and cytidine monophosphate. Cardiolipin remodelling begins with the removal of an acyl chain to form 1-monolysocardiolipin (1-MLCL) via the lipase Cld1p. This is followed by the enzyme Taz1p transferring an acyl chain from a phospholipid (e.g. phosphatidylcholine) to reform cardiolipin.

Reactions and transport:
1. Hydrogen Ion + Glycerone phosphate + NADPH => NADP + Glycerol 3-phosphate
2. (2E)-Hexadecenoyl-CoA + Glycerol 3-phosphate => Coenzyme A + 1-palmitoylglycerol 3-phosphate; catalyst: Glycerol-3-phosphate O-acyltransferase (GPT2, SCT1)
3. Palmityl-CoA + 1-palmitoylglycerol 3-phosphate => Coenzyme A + PA(10:0/18:1(11Z)); catalyst: oleoyl-CoA: lysophosphatidate acyltransferase (LOA1, ALE1, TGL4, SLC1, TGL5)
4. Transport: PA(10:0/18:1(11Z)) [Mitochondrial Outer Membrane] => PA(10:0/18:1(11Z)) [Inner Membrane]; transporter: Ups1/Mdm35p heterodimer (UPS1, MDM35)
5. Transport: PA(10:0/18:1(11Z)) [Endoplasmic Reticulum] => PA(10:0/18:1(11Z)) [Mitochondrial Outer Membrane]; transporter: ERMES COMPLEX (MMM1, MDM12, MDM10, MDM34)
6. Cytidine triphosphate + Hydrogen Ion + PA(10:0/18:1(11Z)) => Pyrophosphate + CDP-DG(10:0/18:1(11Z)); catalyst: Phosphatidate cytidylyltransferase (CDS1, TAM41); EC 2.7.7.41
7. CDP-DG(10:0/18:1(11Z)) + Glycerol 3-phosphate => Cytidine monophosphate + PGP(16:0/16:0) + Hydrogen Ion; catalyst: CDP-diacylglycerol--glycerol-3-phosphate 3-phosphatidyltransferase (PGS1); EC 2.7.8.5
8. Water + PGP(16:0/16:0) => PG(16:0/16:0) + Phosphate; catalyst: Phosphatidylglycerophosphatase GEP4, mitochondrial (GEP4); EC 3.1.3.27
9. CDP-DG(18:1(9Z)/26:1(9Z)) + PG(16:0/16:0) => Cytidine monophosphate + CL(10:0/18:1(11Z)/18:1(9Z)/26:1(9Z)) + Hydrogen Ion; catalyst: Cardiolipin synthase (CMP-forming) (CRD1); EC 2.7.8.41
10. CL(10:0/18:1(11Z)/18:1(9Z)/26:1(9Z)) => CL(10:0/18:1(11Z)/18:1(9Z)/26:1(9Z)) (the change is not specified)
11. CL(10:0/18:1(11Z)/18:1(9Z)/26:1(9Z)) => 1-MLCL(0:0/16:0/16:0/16:0); catalyst: lipase Cldp1 (CENPK1137D_3078)
12. 1-MLCL(0:0/16:0/16:0/16:0) => 2-MLCL(16:0/16:0/16:0/0:0)
13. 2-MLCL(16:0/16:0/16:0/0:0) => 2-MLCL(16:0/16:0/16:0/0:0) (the change is not specified)
14. 2-MLCL(16:0/16:0/16:0/0:0) => CL(10:0/18:1(11Z)/18:1(9Z)/26:1(9Z)); catalyst: transacylase Taz1p (CENPK1137D_1833)

Proteins:
Glycerol-3-phosphate O-acyltransferase 2 (GPT2, P36148); Glycerol-3-phosphate O-acyltransferase 1 (SCT1, P32784); acyl-CoA:lyso-phospholipid acyltransferase (ALE1, Q08548); Probable 1-acyl-sn-glycerol-3-phosphate acyltransferase (SLC1, P33333); Lipase 4 (TGL4, P36165); Lysophosphatidic acid:oleoyl-CoA acyltransferase 1 (LOA1, Q06508); Lipase 5 (TGL5, Q12043); CDP-diacylglycerol--glycerol-3-phosphate 3-phosphatidyltransferase (PGS1, P25578); Phosphatidate cytidylyltransferase, mitochondrial (TAM41, P53230); Phosphatidylglycerophosphatase GEP4, mitochondrial (GEP4, P38812); Protein UPS1, mitochondrial (UPS1, Q05776); Mitochondrial distribution and morphology protein 34 (MDM34, P53083); Phosphatidate cytidylyltransferase (CDS1, P38221); Mitochondrial distribution and morphology protein 35 (MDM35, O60200); Maintenance of mitochondrial morphology protein 1 (MMM1, P41800); Mitochondrial distribution and morphology protein 10 (MDM10, P18409); Mitochondrial distribution and morphology protein 12 (MDM12, Q92328); Cardiolipin synthase (CMP-forming) (CRD1, Q07560); lipase Cldp1 (CENPK1137D_3078, N1P9W4); transacylase Taz1p (CENPK1137D_1833, N1NWI7)

Metabolites:
(2E)-Hexadecenoyl-CoA; 1-MLCL(0:0/16:0/16:0/16:0); 1-palmitoylglycerol 3-phosphate; 2-MLCL(16:0/16:0/16:0/0:0); CDP-DG(10:0/18:1(11Z)); CDP-DG(18:1(9Z)/26:1(9Z)); CL(10:0/18:1(11Z)/18:1(9Z)/26:1(9Z)); Coenzyme A; Cytidine monophosphate; Cytidine triphosphate; Glycerol 3-phosphate; Glycerone phosphate; Hydrogen Ion; NADP; NADPH; PA(10:0/18:1(11Z)); PG(16:0/16:0); PGP(16:0/16:0); Palmityl-CoA; Phosphate; Pyrophosphate; Water

Pathway: Cardiolipin Biosynthesis CL(10:0/18:1(11Z)/18:1(9Z)/26:1(9Z)) (SMP0004919, PW005717)